One subsystem of Path2Models BMID000000142303, a genome-scale metabolic model of Bifidobacterium animalis subsp. lactis Bi-07: 20 reactions and 10 genes.
The model assigns no subsystems; reactions are grouped by the KEGG pathway of their KEGG reaction, so a group may be only a fragment of its pathway. Arrows are two-way because the pipeline did not curate directions.

1. 5,10-Methylenetetrahydrofolate:dUMP C-methyltransferase, EC 2.1.1.45
   (6R)-5,10-methylenetetrahydrofolate + dUMP <=> dTMP + dihydrofolate(2-)  (intracellular)
   Genes: W91_0474

2. 5,6,7,8-tetrahydrofolate:NAD+ oxidoreductase, EC 1.5.1.3
   H(+) + NADH(2-) + dihydrofolate(2-) <=> (6S)-5,6,7,8-tetrahydrofolate + NAD(+)  (intracellular)
   Genes: W91_0475

3. dihydrofolate:NAD+ oxidoreductase, EC 1.5.1.3
   H(+) + NADH(2-) + folate <=> dihydrofolate(2-) + NAD(+)  (intracellular)
   Genes: W91_0475

4. 5,6,7,8-tetrahydrofolate:NADP+ oxidoreductase, EC 1.5.1.3
   H(+) + dihydrofolate(2-) + NADPH <=> NADP(+) + (6S)-5,6,7,8-tetrahydrofolate  (intracellular)
   Genes: W91_0475

5. dihydrofolate:NADP+ oxidoreductase, EC 1.5.1.3
   H(+) + NADPH + folate <=> dihydrofolate(2-) + NADP(+)  (intracellular)
   Genes: W91_0475

6. 5-methyltetrahydrofolate:NADP+ oxidoreductase, EC 1.5.1.20, 1.7.99.5
   H(+) + (6R)-5,10-methylenetetrahydrofolate + NADPH <=> 5-methyltetrahydrofolate(2-) + NADP(+)  (intracellular)
   Genes: W91_0906

7. 5-methyltetrahydrofolate:NAD+ oxidoreductase, EC 1.5.1.20
   H(+) + NADH(2-) + (6R)-5,10-methylenetetrahydrofolate <=> 5-methyltetrahydrofolate(2-) + NAD(+)  (intracellular)
   Genes: W91_0906

8. 5-Methyltetrahydrofolate:L-homocysteine S-methyltransferase, EC 2.1.1.13, 2.1.1.14
   L-methionine zwitterion + (6S)-5,6,7,8-tetrahydrofolate <=> homocysteine zwitterion + 5-methyltetrahydrofolate(2-)  (intracellular)
   Genes: W91_0907

9. 5-methyltetrahydrofolate:ferredoxin oxidoreductase, EC 1.5.7.1
   2 H(+) + 2 reduced ferredoxin + (6R)-5,10-methylenetetrahydrofolate <=> 2 oxidized ferredoxin + 5-methyltetrahydrofolate(2-)  (intracellular)
   Genes: W91_0906

10. 5,6,7,8-tetrahydrofolate:NAD+ oxidoreductase, EC 1.5.1.3
   2 H(+) + 2 NADH(2-) + folate <=> (6S)-5,6,7,8-tetrahydrofolate + 2 NAD(+)  (intracellular)
   Genes: W91_0475

11. 5,10-methylenetetrahydrofolate:NAD+ oxidoreductase, EC 1.5.1.15, 1.5.1.5
   (6R)-5,10-methylenetetrahydrofolate + NAD(+) <=> NADH(2-) + (6R)-5,10-methenyltetrahydrofolate  (intracellular)
   Genes: W91_1013

12. R04326, EC 2.1.2.2
   H2O + N(1)-(5-phospho-D-ribosyl)glycinamide(1-) + (6R)-5,10-methenyltetrahydrofolate <=> 2 H(+) + N(2)-formyl-N(1)-(5-phospho-D-ribosyl)glycinamide(2-) + (6S)-5,6,7,8-tetrahydrofolate  (intracellular)
   Genes: W91_0636

13. 10-Formyltetrahydrofolate:5'-phosphoribosylglycinamide formyltransferase, EC 2.1.2.2
   H(+) + N(2)-formyl-N(1)-(5-phospho-D-ribosyl)glycinamide(2-) + (6S)-5,6,7,8-tetrahydrofolate <=> 10-formyltetrahydrofolate(2-) + N(1)-(5-phospho-D-ribosyl)glycinamide(1-)  (intracellular)
   Genes: W91_0636 or W91_0232 or W91_0836

14. 10-Formyltetrahydrofolate:5'-phosphoribosyl-5-amino-4-imidazolecarboxamide formyltransferase, EC 2.1.2.3
   10-formyltetrahydrofolate(2-) + 5-amino-1-(5-phospho-D-ribosyl)imidazole-4-carboxamide(2-) <=> 5-formamido-1-(5-phospho-D-ribosyl)imidazole-4-carboxamide(2-) + (6S)-5,6,7,8-tetrahydrofolate  (intracellular)
   Genes: W91_0836 or W91_0232 or W91_0636

15. 10-Formyltetrahydrofolate:L-methionyl-tRNA N-formyltransferase, EC 2.1.2.9
   (6S)-5,6,7,8-tetrahydrofolate + N-formylmethionyl-tRNA(fMet) <=> 10-formyltetrahydrofolate(2-) + Met-tRNA(Met)  (intracellular)
   Genes: W91_0659

16. 5,10-Methenyltetrahydrofolate 5-hydrolase (decyclizing), EC 3.5.4.9, 6.3.4.3
   H2O + (6R)-5,10-methenyltetrahydrofolate <=> H(+) + 10-formyltetrahydrofolate(2-)  (intracellular)
   Genes: W91_1013

17. Formate:tetrahydrofolate ligase (ADP-forming), EC 3.5.4.9, 6.3.4.3
   ATP + formate + (6S)-5,6,7,8-tetrahydrofolate <=> 10-formyltetrahydrofolate(2-) + ADP + phosphate  (intracellular)
   Genes: W91_0232 or W91_0636 or W91_0836

18. 5,6,7,8-tetrahydrofolate:NADP+ oxidoreductase, EC 1.5.1.3
   2 H(+) + 2 NADPH + folate <=> 2 NADP(+) + (6S)-5,6,7,8-tetrahydrofolate  (intracellular)
   Genes: W91_0475

19. 5,10-methylenetetrahydrofolate:NADP+ oxidoreductase, EC 1.5.1.5
   (6R)-5,10-methylenetetrahydrofolate + NADP(+) <=> (6R)-5,10-methenyltetrahydrofolate + NADPH  (intracellular)
   Genes: W91_1013

20. 5-Formyltetrahydrofolate cyclo-ligase (ADP-forming), EC 6.3.3.2
   H(+) + ATP + 5-Formyltetrahydrofolate <=> H(+) + (6R)-5,10-methenyltetrahydrofolate + ADP + phosphate  (intracellular)
   Genes: W91_0371

Genes: W91_0636, W91_0232, W91_0836, W91_0474, W91_0475, W91_0906, W91_1013, W91_0371, W91_0659, W91_0907

Subsystem: One carbon pool by folate